Vitamin B2 metabolism in Bacteroides plebeius M12, DSM 17135
Subsystem of AGORA 1.03 Bacteroides plebeius M12, DSM 17135, a genome-scale metabolic model of Bacteroides plebeius M12, DSM 17135. It holds 12 reactions and 11 genes.

1. 3,4-Dihydroxy-2-butanone-4-phosphate synthase (DB4PS), EC 4.1.99.12
   D-ribulose 5-phosphate(2-) -> 3,4-dihydroxy-2-butanone 4-phosphate + Formate + H+  (cytosol)
   Genes: 484018.6.peg.26

2. riboflavin synthase (RBFSa), EC 2.5.1.78, 2.5.1.9
   4-(1-D-Ribitylamino)-5-aminouracil + 3,4-dihydroxy-2-butanone 4-phosphate -> 6,7-Dimethyl-8-(1-D-ribityl)lumazine + 2 H2O + phosphate  (cytosol)
   Genes: 484018.6.peg.1722

3. riboflavin synthase (RBFSb), EC 2.5.1.9
   2 6,7-Dimethyl-8-(1-D-ribityl)lumazine -> 4-(1-D-Ribitylamino)-5-aminouracil + Riboflavin  (cytosol)
   Genes: 484018.6.peg.1993

4. Riboflavin Kinase (RBFK), EC 2.7.1.26
   ATP + Riboflavin -> ADP + FMN + H+  (cytosol)
   Genes: 484018.6.peg.883

5. FMN Adenylyltransferase (FMNAT), EC 2.7.7.2
   ATP + FMN + H+ -> FAD + Diphosphate  (cytosol)
   Genes: 484018.6.peg.883

6. FMN reductase (FMNRx2), EC 1.5.1.-, 1.5.1.38, 1.5.1.39
   FMN + H+ + NADPH -> Reduced FMN + NADP+  (cytosol)
   Genes: 484018.6.peg.1738

7. GTP cyclohydrolase II (GTPCII)
   GTP + 3 H2O -> 2,5-Diamino-6-hydroxy-4-(5-phosphoribosylamino)-pyrimidine + Formate + 2 H+ + Diphosphate  (cytosol)
   Genes: 484018.6.peg.26

8. diaminohydroxyphosphoribosylaminopyrimidine deaminase (DHPPDA)
   2,5-Diamino-6-hydroxy-4-(5-phosphoribosylamino)-pyrimidine + H2O + H+ -> 5-Amino-6-(5-phosphoribosylamino)uracil + Ammonium  (cytosol)
   Genes: 484018.6.peg.829

9. 5-amino-6-(5-phosphoribosylamino)uracil reductase (APRAUR), EC 1.1.1.193
   5-Amino-6-(5-phosphoribosylamino)uracil + H+ + NADPH -> 5-Amino-6-(5-phosphoribitylamino)uracil + NADP+  (cytosol)
   Genes: 484018.6.peg.829

10. pyrimidine phosphatase (PMDPHT), EC 3.1.3.-, 3.1.3.104
   5-Amino-6-(5-phosphoribitylamino)uracil + H2O -> 4-(1-D-Ribitylamino)-5-aminouracil + phosphate  (cytosol)

11. GTP diphosphokinase (GTPDPK), EC 2.7.6.5
   ATP + GTP -> AMP + Guanosine 3-diphosphate 5-triphosphate + H+  (cytosol)
   Genes: 484018.6.peg.2215 or 484018.6.peg.2932

12. 5-Nucleotidase (dTMP) (NTD5_a), EC 3.1.3.35, 3.1.3.5, 3.1.3.89
   H2O + NMN -> phosphate + N-Ribosylnicotinamide  (cytosol)
   Genes: 484018.6.peg.2680 or (484018.6.peg.39 and 484018.6.peg.40)